Organism: Homo sapiens
Category: Metabolic

Description:
A triglyceride (TG, triacylglycerol, TAG, or triacylglyceride) is an ester derived from glycerol and three fatty acids. Triglycerides are the main constituents of body fat in humans and other animals, as well as vegetable fat. They are also present in the blood to enable the bidirectional transference of adipose fat and blood glucose from the liver, and are a major component of human skin oils. (Wikipedia) De novo biosynthesis of triglycerides is also known as the phosphatidic acid pathway, and it is mainly associated with the liver and adipose tissue. All membrane-localized enzymes are coloured dark green in the image. First, dihydroxyacetone phosphate (or glycerone phosphate) from glycolysis is used by the cytosolic enzyme glycerol-3-phosphate dehydrogenase [NAD(+)] to synthesize sn-glycerol 3-phosphate. Second, the mitochondrial outer membrane enzyme glycerol-3-phosphate acyltransferase esterifies an acyl-group to the sn-1 position of sn-glycerol 3-phosphate to form 1-acyl-sn-glycerol 3-phosphate (lysophosphatidic acid or LPA). The next three steps are localized to the endoplasmic reticulum membrane. The enzyme 1-acyl-sn-glycerol-3-phosphate acyltransferase converts LPA into phosphatidic acid (1,2-diacyl-sn-glycerol 3-phosphate) by esterifying an acyl-group to the sn-2 position of the glycerol backbone. Next, magnesium-dependent phosphatidate phosphatase catalyzes the conversion of phosphatidic acid into diacylglycerol. Last, the enzyme diacylglycerol O-acyltransferase synthesizes triacylglycerol from diacylglycerol and a fatty acyl-CoA.

Proteins:
1-acyl-sn-glycerol-3-phosphate acyltransferase alpha (AGPAT1, Q99943); Diacylglycerol O-acyltransferase 1 (DGAT1, O75907); Glycerol-3-phosphate acyltransferase 1, mitochondrial (GPAM, Q9HCL2); Glycerol-3-phosphate dehydrogenase [NAD(+)], cytoplasmic (GPD1, P21695); Phosphatidate phosphatase LPIN1 (LPIN1, Q14693)

Metabolites:
Arachidonyl-CoA; Coenzyme A; DG(18:1(9Z)/20:4(5Z,8Z,11Z,14Z)/0:0); Dihydroxyacetone phosphate; Docosahexaenoyl-CoA; Glycerol 3-phosphate; Hydrogen Ion; LPA(18:1(9Z)/0:0); NAD; NADH; Oleoyl-CoA; PA(18:1(9Z)/20:4(5Z,8Z,11Z,14Z)); Phosphate; TG(18:1(9Z)/20:4(5Z,8Z,11Z,14Z)/22:6(4Z,7Z,10Z,13Z,16Z,19Z)); Water

Steps:
1. NADH + Dihydroxyacetone phosphate + Hydrogen Ion => NAD + Glycerol 3-phosphate; catalysed by Glycerol-3-phosphate dehydrogenase [NAD(+)], cytoplasmic (GPD1)
2. Oleoyl-CoA + Glycerol 3-phosphate => Coenzyme A + LPA(18:1(9Z)/0:0); catalysed by Glycerol-3-phosphate acyltransferase 1, mitochondrial (GPAM)
3. LPA(18:1(9Z)/0:0) + Arachidonyl-CoA => Coenzyme A + PA(18:1(9Z)/20:4(5Z,8Z,11Z,14Z)); catalysed by 1-acyl-sn-glycerol-3-phosphate acyltransferase alpha (AGPAT1)
4. PA(18:1(9Z)/20:4(5Z,8Z,11Z,14Z)) + Water => DG(18:1(9Z)/20:4(5Z,8Z,11Z,14Z)/0:0) + Phosphate; catalysed by Phosphatidate phosphatase LPIN1 (LPIN1)
5. Docosahexaenoyl-CoA + DG(18:1(9Z)/20:4(5Z,8Z,11Z,14Z)/0:0) => Coenzyme A + TG(18:1(9Z)/20:4(5Z,8Z,11Z,14Z)/22:6(4Z,7Z,10Z,13Z,16Z,19Z)); catalysed by Diacylglycerol O-acyltransferase 1 (DGAT1)

Linked pathways:
Glycolysis via Dihydroxyacetone phosphate

References:
PMID 18238778, PMID 21873652, PMID 16214399, PMID 8944226, PMID 24549054, PMID 7772607, PMID 14702039, PMID 17974005

Pathway: De Novo Triacylglycerol Biosynthesis TG(18:1(9Z)/20:4(5Z,8Z,11Z,14Z)/22:6(4Z,7Z,10Z,13Z,16Z,19Z)) (SMP0022412, PW023287)